Transport, Extracellular in Homo sapiens (part 3 of 3)
Subsystem of Homo sapiens (RyanYip-Kat/scCompass), a genome-scale metabolic model of Homo sapiens. It holds 503 reactions and 181 genes.

311. Fatty acid transport via diffusion (HEXCt)
   Hexacosanoate n C260 [extracellular space] ⇌ Hexacosanoate n C260 [cytosol]

312. L-histidine transport in via sodium symport (HISt4)
   L-Histidine [extracellular space] + Sodium [extracellular space] → L-Histidine [cytosol] + Sodium [cytosol]
   Genes: SLC6A14 or SLC38A2

313. Histidine transport (Na, H coupled) (HIStN1)
   H+ [cytosol] + L-Histidine [extracellular space] + 2 Sodium [extracellular space] ⇌ H+ [extracellular space] + L-Histidine [cytosol] + 2 Sodium [cytosol]
   Genes: SLC38A3

314. L-histidine transport via diffusion (extracellular to cytosol) (HIStiDF)
   L-Histidine [extracellular space] → L-Histidine [cytosol]
   Genes: SLC38A4

315. L-homoserine via sodium symport (HOMt4)
   L-Homoserine [extracellular space] + Sodium [extracellular space] → L-Homoserine [cytosol] + Sodium [cytosol]
   Genes: SLC7A3 or SLC7A1 or SLC7A2

316. Hydroxyphenylacetate transport via diffusion (HPACtr)
   4-Hydroxyphenylacetate [cytosol] ⇌ 4-Hydroxyphenylacetate [extracellular space]

317. Fatty acid transport via diffusion (HPDCAt)
   Hpdca c [extracellular space] ⇌ Hpdca c [cytosol]

318. Heparan sulfate transport, golgi to extracellular (HSPGt)
   Hspg e [golgi apparatus] → Hspg e [extracellular space]

319. Xenobiotic transport (HTAXOLte)
   Htaxol c [extracellular space] ⇌ Htaxol c [cytosol]

320. Hypoxanthine transport (HYXNt)
   Hypoxanthine [extracellular space] ⇌ Hypoxanthine [cytosol]
   Genes: SLC29A2

321. L-isoleucine transport in via sodium symport (ILEt4)
   L-Isoleucine [extracellular space] + Sodium [extracellular space] → L-Isoleucine [cytosol] + Sodium [cytosol]
   Genes: SLC6A14

322. L-isoleucine transport via diffusion (extracellular to cytosol) (ILEtec)
   L-Isoleucine [extracellular space] ⇌ L-Isoleucine [cytosol]
   Genes: SLC43A1 or SLC43A2

323. Inositol transport in via proton symport (INSTt2)
   H+ [extracellular space] + Myo-Inositol [extracellular space] ⇌ H+ [cytosol] + Myo-Inositol [cytosol]
   Genes: SLC2A13

324. Inositol transport via sodium symport (INSTt4)
   Myo-Inositol [extracellular space] + Sodium [extracellular space] ⇌ Myo-Inositol [cytosol] + Sodium [cytosol]
   Genes: SLC5A3

325. INSTt4 2 (INSTt4_2)
   Myo-Inositol [extracellular space] + 2 Sodium [extracellular space] ⇌ Myo-Inositol [cytosol] + 2 Sodium [cytosol]
   Genes: SLC5A11

326. Inosine transport (diffusion) (INSt)
   Inosine [extracellular space] ⇌ Inosine [cytosol]
   Genes: SLC29A2 or SLC29A1

327. Inosine transport in via sodium symport (INSt4)
   Inosine [extracellular space] + Sodium [extracellular space] → Inosine [cytosol] + Sodium [cytosol]
   Genes: SLC28A2 or SLC28A3

328. Inosine transport in via sodium (1:2) symport (INSt5)
   Inosine [extracellular space] + 2 Sodium [extracellular space] → Inosine [cytosol] + 2 Sodium [cytosol]
   Genes: SLC28A3

329. KSII CORE2t (KSII_CORE2t)
   Ksii core2 e [golgi apparatus] → Ksii core2 e [extracellular space]

330. KSII CORE4t (KSII_CORE4t)
   Ksii core4 e [golgi apparatus] → Ksii core4 e [extracellular space]

331. Keratan sulfate I transport, golgi to extracellular (KSIt)
   Ksi e [golgi apparatus] → Ksi e [extracellular space]

332. Lactose transport from Golgi to extracellular (via vesicle) (LCTStg)
   Lactose [golgi apparatus] → Lactose [extracellular space]

333. Xenobiotic transport (LIMNENte)
   Limnen c [extracellular space] ⇌ Limnen c [cytosol]

334. Lipoate transport via sodium symport (LIPOti)
   ATP [cytosol] + H2O [cytosol] + Lipoate [extracellular space] + 2 Sodium [extracellular space] → ADP [cytosol] + H+ [cytosol] + Lipoate [cytosol] + 2 Sodium [cytosol] + Phosphate [cytosol]
   Genes: SLC5A6

335. Fatty acid transport via diffusion (LNELDCt)
   Lneldc c [extracellular space] ⇌ Lneldc c [cytosol]

336. Linoleic acid (n-C18:2) transport in via diffusion (LNLCt)
   Lnlc c [extracellular space] ⇌ Lnlc c [cytosol]

337. Fatty acid transport via diffusion (LNLNCAt)
   Lnlnca c [extracellular space] ⇌ Lnlnca c [cytosol]

338. Fatty acid transport via diffusion (LNLNCGt)
   Lnlncg c [extracellular space] ⇌ Lnlncg c [cytosol]

339. L lactate reversible transport via proton symport (L_LACt2r)
   H+ [extracellular space] + L-Lactate [extracellular space] ⇌ H+ [cytosol] + L-Lactate [cytosol]
   Genes: SLC16A8 or SLC16A3 or SLC16A1 or SLC16A7

340. L  LACt4r (L_LACt4r)
   L-Lactate [extracellular space] + Sodium [extracellular space] ⇌ L-Lactate [cytosol] + Sodium [cytosol]

341. Maltose transport (uniport) (MALTt1r)
   Maltose [extracellular space] ⇌ Maltose [cytosol]
   Genes: SLC2A3

342. Mannose transport (uniport) (MANt1r)
   D-Mannose [extracellular space] ⇌ D-Mannose [cytosol]
   Genes: SLC2A3 or SLC2A1 or SLC2A2

343. D-mannose transport via sodium cotransport (MANt4)
   D-Mannose [extracellular space] + Sodium [extracellular space] ⇌ D-Mannose [cytosol] + Sodium [cytosol]
   Genes: SLC5A9

344. Methanol diffusion (MEOHt2)
   Methanol [extracellular space] ⇌ Methanol [cytosol]

345. Metanephrine secretion via secretory vesicle (ATP driven) (MEPIVESSte)
   2 ATP [cytosol] + 2 H2O [cytosol] + 3 Mepi c [cytosol] → 2 ADP [cytosol] + 2 H+ [cytosol] + 3 Mepi c [extracellular space] + 2 Phosphate [cytosol]

346. 3-mercaptolactate-cysteine disulfide transport, extracellular (MERCPLACCYSt)
   Mercplaccys c [cytosol] → Mercplaccys c [extracellular space]

347. L-methionine transport in via sodium symport (METt4)
   L-Methionine [extracellular space] + Sodium [extracellular space] → L-Methionine [cytosol] + Sodium [cytosol]
   Genes: SLC38A2 or SLC38A1 or SLC6A14 or SLC22A5

348. L-methionine transport via diffusion (extracellular to cytosol) (METtec)
   L-Methionine [extracellular space] ⇌ L-Methionine [cytosol]
   Genes: SLC43A1 or SLC43A2

349. Methylglyoxal transport (cytosol to extracellular) (MTHGXLt)
   Methylglyoxal [cytosol] → Methylglyoxal [extracellular space]

350. N2m2nmasn transport, Golgi to extracellular (N2M2NMASNt)
   N2m2nmasn e [golgi apparatus] → N2m2nmasn e [extracellular space]

351. Nicotinic acid transport (NACt)
   Nicotinate [extracellular space] → Nicotinate [cytosol]

352. Sodium transport (uniport) (NAt)
   Sodium [extracellular space] ⇌ Sodium [cytosol]
   Genes: SLC5A1 or SLC5A3 or SLC5A5

353. Sodium proton antiporter  HNA is 11 (NAt3_1)
   H+ [extracellular space] + Sodium [cytosol] ⇌ H+ [cytosol] + Sodium [extracellular space]
   Genes: SLC9A3 or SLC9A2 or SLC9A4 or SLC9A1 or SLC9A5

354. Sodium/ammonium proton antiporter (NAt5)
   Sodium [cytosol] + Ammonium [extracellular space] ⇌ Sodium [extracellular space] + Ammonium [cytosol]
   Genes: SLC9A1 or SLC9A2 or SLC9A3

355. Nicotinamide acid uptake (NCAMUP)
   Nicotinamide [extracellular space] → Nicotinamide [cytosol]

356. Ammonia transport via proton antiport (NH4t3r)
   H+ [extracellular space] + Ammonium [cytosol] ⇌ H+ [cytosol] + Ammonium [extracellular space]
   Genes: RHAG or RHBG

357. Xenobiotic transport (NIFEDIPINEte)
   Nifedipine c [extracellular space] ⇌ Nifedipine c [cytosol]

358. NO transport (diffusion) (NOt)
   Nitric oxide [extracellular space] ⇌ Nitric oxide [cytosol]

359. Xenobiotic transport (NPTHLte)
   Npthl c [extracellular space] ⇌ Npthl c [cytosol]

360. Norepinephrine sulfate transport (diffusion) (NRPPHRSFt)
   Nrpphrsf c [cytosol] → Nrpphrsf c [extracellular space]

361. Superoxide anion transport via diffusion (extracellular) (O2St)
   Superoxide anion [cytosol] ⇌ Superoxide anion [extracellular space]

362. O2 transport  diffusion (O2t)
   O2 [extracellular space] ⇌ O2 [cytosol]

363. Oagd3 hs transport (OAGD3te)
   Oagd3 hs c [cytosol] ⇌ Oagd3 hs c [extracellular space]

364. Oagt3 hs transport (OAGT3te)
   Oagt3 hs c [cytosol] ⇌ Oagt3 hs c [extracellular space]

365. Octanoate transport via diffusion (OCTAt)
   Octanoate (n-C8:0) [extracellular space] ⇌ Octanoate (n-C8:0) [cytosol]

366. Xenobiotic transport (OMEPRAZOLEte)
   Omeprazole c [extracellular space] ⇌ Omeprazole c [cytosol]

367. Xenobiotic transport (ONPTHLte)
   Onpthl c [extracellular space] ⇌ Onpthl c [cytosol]

368. Ornithine transport via diffusion (ORNt)
   Ornithine [extracellular space] → Ornithine [cytosol]
   Genes: SLC7A3 or SLC7A1 or SLC7A2

369. Phosphatidylcholine transporter (PCt)
   ATP [cytosol] + H2O [cytosol] + Pchol hs c [cytosol] ⇌ ADP [cytosol] + H+ [cytosol] + Pchol hs c [extracellular space] + Phosphate [cytosol]
   Genes: ABCB4 or ABCB4 or ABCB4

370. Phosphatidylethanolamine flippase (PEFLIP)
   ATP [cytosol] + H2O [cytosol] + Pe hs c [extracellular space] → ADP [cytosol] + H+ [cytosol] + Pe hs c [cytosol] + Phosphate [cytosol]
   Genes: ATP10A or ATP8A1

371. Xenobiotic transport (PERILLYLte)
   Perillyl c [extracellular space] ⇌ Perillyl c [cytosol]

372. PHEACGLN extracellular transport via diffusion (PHEACGLNt)
   Pheacgln c [cytosol] ⇌ Pheacgln c [extracellular space]

373. Heme transport (PHEMEt)
   Protoheme [extracellular space] → Protoheme [cytosol]
   Genes: SLC46A1

374. L-phenylalanine transport in via sodium symport (PHEt4)
   Sodium [extracellular space] + L-Phenylalanine [extracellular space] → Sodium [cytosol] + L-Phenylalanine [cytosol]
   Genes: SLC38A4 or SLC38A2 or SLC38A1 or SLC7A2 or SLC6A14 or SLC7A3 or SLC7A1

375. L-phenylalanine transport via diffusion (extracellular to cytosol) (PHEtec)
   L-Phenylalanine [extracellular space] ⇌ L-Phenylalanine [cytosol]
   Genes: SLC16A10 or SLC43A2

376. Phylloquinone transport (PHYQt)
   ATP [cytosol] + H2O [cytosol] + PhyQ c [extracellular space] → ADP [cytosol] + H+ [cytosol] + PhyQ c [cytosol] + Phosphate [cytosol]

377. Fatty acid transport via diffusion (PHYTt)
   Phyt c [extracellular space] ⇌ Phyt c [cytosol]

378. Phosphate transport in/out via three Na+ symporter (PIt7_copy1)
   3 Sodium [extracellular space] + Phosphate [extracellular space] ⇌ 3 Sodium [cytosol] + Phosphate [cytosol]
   Genes: SLC34A1 or SLC34A2

379. Phosphate transport in/out via three Na+ symporter (PIt7_copy2)
   3 Sodium [extracellular space] + Phosphate [extracellular space] → 3 Sodium [cytosol] + Phosphate [cytosol]
   Genes: SLC17A4 or SLC17A3 or SLC17A2 or SLC17A1

380. Phosphate transport in/out via Na+ symporter (PIt8)
   1.5 Sodium [extracellular space] + Phosphate [extracellular space] ⇌ 1.5 Sodium [cytosol] + Phosphate [cytosol]
   Genes: SLC20A1 or SLC20A2

381. Phosphate transport in/out via two Na+ symporter (PIt9)
   2 Sodium [extracellular space] + Phosphate [extracellular space] ⇌ 2 Sodium [cytosol] + Phosphate [cytosol]
   Genes: SLC34A3

382. Pantothenate sodium symporter  II (PNTOt5)
   ATP [cytosol] + H2O [cytosol] + 2 Sodium [extracellular space] + (R)-Pantothenate [extracellular space] → ADP [cytosol] + H+ [cytosol] + 2 Sodium [cytosol] + Phosphate [cytosol] + (R)-Pantothenate [cytosol]
   Genes: SLC5A6

383. Propionate transport, diffusion (PPAtr)
   Propionate (n-C3:0) [extracellular space] → Propionate (n-C3:0) [cytosol]

384. D-proline reversible transport via proton symport (PRODt2r)
   H+ [extracellular space] + Pro D c [extracellular space] ⇌ H+ [cytosol] + Pro D c [cytosol]
   Genes: SLC36A1

385. Prostaglandin uniport (PROSTGF2t)
   Prostgf2 c [extracellular space] ⇌ Prostgf2 c [cytosol]
   Genes: SLC22A2 or SLC22A2 or SLC22A1

386. L proline reversible transport via proton symport (PROt2r)
   H+ [extracellular space] + L-Proline [extracellular space] ⇌ H+ [cytosol] + L-Proline [cytosol]
   Genes: SLC36A1

387. Na+/Proline-L symporter (PROt4)
   Sodium [extracellular space] + L-Proline [extracellular space] → Sodium [cytosol] + L-Proline [cytosol]
   Genes: SLC38A1 or SLC38A4 or SLC38A2

388. Phosphatidylserine flippase (PSFLIP)
   ATP [cytosol] + H2O [cytosol] + Ps hs c [extracellular space] → ADP [cytosol] + H+ [cytosol] + Phosphate [cytosol] + Ps hs c [cytosol]
   Genes: ATP8A1 or ATP10A

389. Fatty acid transport via diffusion (PTDCAt)
   Ptdca c [extracellular space] ⇌ Ptdca c [cytosol]

390. Pyridoxamine transport via diffusion (PYDAMtr)
   Pyridoxamine [extracellular space] ⇌ Pyridoxamine [cytosol]

391. Pyridoxine transport via diffusion (PYDXNtr)
   Pyridoxine [extracellular space] ⇌ Pyridoxine [cytosol]

392. Pyridoxal transport via diffusion (PYDXtr)
   Pyridoxal [extracellular space] ⇌ Pyridoxal [cytosol]

393. Pyruvate transport in via proton symport (PYRt2)
   H+ [extracellular space] + Pyruvate [extracellular space] ⇌ H+ [cytosol] + Pyruvate [cytosol]
   Genes: SLC16A3 or SLC16A1 or SLC16A7

394. Ribitol transport via passive diffusion (RBTt)
   Ribitol [cytosol] → Ribitol [extracellular space]

395. Fatty acid retinol efflux (RETFAt)
   Retfa c [cytosol] → Retfa c [extracellular space]

396. Fatty acid retinol efflux (9-cis) (RETFAt1)
   9 cis retfa c [cytosol] → 9 cis retfa c [extracellular space]

397. Fatty acid retinol efflux (11-cis) (RETFAt2)
   11 cis retfa c [cytosol] → 11 cis retfa c [extracellular space]

398. Retinoyl glucuronide efflux (RETNGLCt)
   Retnglc c [cytosol] → Retnglc c [extracellular space]

399. Retinoic acid transport (RETNt)
   Retn c [cytosol] ⇌ Retn c [extracellular space]

400. Retinol transport via faciliated diffusion (RETt)
   Retinol c [extracellular space] → Retinol c [cytosol]

401. Riboflavin transport (ATP dependent) (RIBFLVt3)
   ATP [cytosol] + H2O [cytosol] + Riboflavin [extracellular space] → ADP [cytosol] + H+ [cytosol] + Phosphate [cytosol] + Riboflavin [cytosol]

402. D-ribose transport via diffusion (RIBt)
   D-Ribose [extracellular space] ⇌ D-Ribose [cytosol]

403. Ribose transport in via proton symporter (RIBt2)
   H+ [extracellular space] + D-Ribose [extracellular space] → H+ [cytosol] + D-Ribose [cytosol]

404. S2l2fn2m2masn transport, Golgi to extracellular (S2L2FN2M2MASNt)
   S2l2fn2m2masn e [golgi apparatus] → S2l2fn2m2masn e [extracellular space]

405. Xenobiotic transport (WHDDCAte)
   Whddca c [extracellular space] ⇌ Whddca c [cytosol]

406. Sarcosine transport (extracellular to cytosol) (SARCStex)
   Sarcosine [extracellular space] → Sarcosine [cytosol]

407. SELt4 3 (SELt4_3)
   3 Sodium [extracellular space] + Selenate [extracellular space] ⇌ 3 Sodium [cytosol] + Selenate [cytosol]
   Genes: SLC13A1

408. Xenobiotic transport (WHHDCAte)
   Whhdca c [extracellular space] ⇌ Whhdca c [cytosol]

409. SPC HSt (SPC_HSt)
   Spc hs c [cytosol] ⇌ Spc hs c [extracellular space]

410. Sph1p transport (SPH1Pte)
   Sphinganine 1 phosphate [cytosol] ⇌ Sphinganine 1 phosphate [extracellular space]

411. Sphingosine-1-phosphate transport (SPHS1Pte)
   Sphs1p c [cytosol] ⇌ Sphs1p c [extracellular space]

412. Serotonin uniport (SRTNtu)
   Srtn c [extracellular space] ⇌ Srtn c [cytosol]
   Genes: SLC22A2 or SLC22A1 or SLC22A2

413. Fatty acid transport via diffusion (STRDNCt)
   Strdnc c [extracellular space] ⇌ Strdnc c [cytosol]

414. SUCCt4 2 (SUCCt4_2)
   2 Sodium [extracellular space] + Succinate [extracellular space] ⇌ 2 Sodium [cytosol] + Succinate [cytosol]
   Genes: SLC13A2

415. SUCCt4 3 (SUCCt4_3)
   3 Sodium [extracellular space] + Succinate [extracellular space] ⇌ 3 Sodium [cytosol] + Succinate [cytosol]
   Genes: SLC13A3 or SLC13A3

416. TAGAT  Dt (TAGAT_Dt)
   Tagat D c [extracellular space] → Tagat D c [cytosol]

417. Xenobiotic transport (TAXOLte)
   Taxol c [extracellular space] ⇌ Taxol c [cytosol]

418. Thiocyanate transport via diffusion (cytosol to extracellular) (TCYNTt)
   Thiocyanate [cytosol] → Thiocyanate [extracellular space]

419. Bile acid intracellular transport (TDCHOLAte)
   Tdchola c [extracellular space] ⇌ Tdchola c [cytosol]

420. Fatty acid transport via diffusion (TETHEX3t)
   Tethex3 c [extracellular space] ⇌ Tethex3 c [cytosol]

421. Fatty acid transport via diffusion (TETPENT3t)
   Tetpent3 c [extracellular space] ⇌ Tetpent3 c [cytosol]

422. Fatty acid transport via diffusion (TETPENT6t)
   Tetpent6 c [extracellular space] ⇌ Tetpent6 c [cytosol]

423. Fatty acid transport via diffusion (TETTET6t)
   Tettet6 c [extracellular space] ⇌ Tettet6 c [cytosol]

424. Thymidine transport in via sodium symport (THMDt4)
   Sodium [extracellular space] + Thymidine [extracellular space] → Sodium [cytosol] + Thymidine [cytosol]
   Genes: SLC28A1 or SLC28A1 or SLC28A3

425. Thymidine transport (1:2 Na/Thymd cotransport) (THMDt5)
   2 Sodium [extracellular space] + Thymidine [extracellular space] → 2 Sodium [cytosol] + Thymidine [cytosol]
   Genes: SLC28A3

426. Thiamine transport in via proton  antiport (THMt3)
   H+ [cytosol] + Thiamin [extracellular space] ⇌ H+ [extracellular space] + Thiamin [cytosol]
   Genes: SLC19A3 or SLC19A2

427. Thymd transport (THYMDt1)
   Thymidine [extracellular space] → Thymidine [cytosol]
   Genes: SLC29A2 or SLC29A1

428. Thymine reversible transport via facilated diffusion (THYMt)
   Thymine [extracellular space] ⇌ Thymine [cytosol]
   Genes: SLC29A2

429. Fatty acid transport via diffusion (TMNDNCt)
   Tmndnc c [extracellular space] ⇌ Tmndnc c [cytosol]

430. Xenobiotic transport (TOLBUTAMIDEte)
   Tolbutamide c [extracellular space] ⇌ Tolbutamide c [cytosol]

431. Triiodothyronine sulfate transport (diffusion) (TRIODTHYSUFt)
   Triodthysuf c [cytosol] → Triodthysuf c [extracellular space]

432. L-tryptophan transport (TRPt)
   L-Tryptophan [extracellular space] ⇌ L-Tryptophan [cytosol]
   Genes: SLC16A10

433. L-tryptophan transport in via sodium symport (TRPt4)
   Sodium [extracellular space] + L-Tryptophan [extracellular space] → Sodium [cytosol] + L-Tryptophan [cytosol]
   Genes: SLC6A14

434. Glucuronidated compound transport (TSTSTERONEGLCte)
   ATP [cytosol] + H2O [cytosol] + Tststeroneglc c [cytosol] → ADP [cytosol] + H+ [cytosol] + Phosphate [cytosol] + Tststeroneglc c [extracellular space]
   Genes: ABCC1

435. Sulfonated testosterone transport (TSTSTERONESte)
   Tststerones c [cytosol] ⇌ Tststerones c [extracellular space]

436. TSULt4 3 (TSULt4_3)
   3 Sodium [extracellular space] + Thiosulfate [extracellular space] ⇌ 3 Sodium [cytosol] + Thiosulfate [cytosol]
   Genes: SLC13A1

437. Fatty acid transport (TTDCAtr)
   Tetradecanoate (n-C14:0) [extracellular space] → Tetradecanoate (n-C14:0) [cytosol]

438. Thromboxane A2 transport (TXA2te)
   Txa2 c [extracellular space] ⇌ Txa2 c [cytosol]

439. Tyramine O-sulfate transport (diffusion) (TYMSFt)
   Tymsf c [cytosol] → Tymsf c [extracellular space]

440. L-tyrosine transport (TYRt)
   L-Tyrosine [extracellular space] ⇌ L-Tyrosine [cytosol]
   Genes: SLC16A10

441. L-tyrosine transport in via sodium symport (TYRt4)
   Sodium [extracellular space] + L-Tyrosine [extracellular space] → Sodium [cytosol] + L-Tyrosine [cytosol]
   Genes: SLC6A14

442. Urate export from cytosol (URATEt)
   Urate [cytosol] → Urate [extracellular space]

443. Uracil transport via facilated diffusion (URAt)
   Uracil [extracellular space] ⇌ Uracil [cytosol]
   Genes: SLC29A2

444. Urea transport via facilitate diffusion (UREAt)
   Urea [extracellular space] ⇌ Urea [cytosol]
   Genes: SLC5A5 or SLC5A1 or SLC14A1 or SLC14A2

445. Urea, water cotransport (UREAt5)
   H2O [extracellular space] + Urea [extracellular space] ⇌ H2O [cytosol] + Urea [cytosol]
   Genes: SLC5A1

446. Uridine facilated transport in cytosol (URIt)
   Uridine [extracellular space] ⇌ Uridine [cytosol]
   Genes: SLC29A2 or SLC29A1

447. Uridine transport in via sodium symport (URIt4)
   Sodium [extracellular space] + Uridine [extracellular space] → Sodium [cytosol] + Uridine [cytosol]
   Genes: SLC28A3 or SLC28A1 or SLC28A1 or SLC28A2

448. Uridine transport in via sodium symport (1:2) (URIt5)
   2 Sodium [extracellular space] + Uridine [extracellular space] → 2 Sodium [cytosol] + Uridine [cytosol]
   Genes: SLC28A3

449. Fatty acid transport via diffusion (VACCt)
   Vacc c [extracellular space] ⇌ Vacc c [cytosol]

450. L-valine transport in via sodium symport (VALt4)
   Sodium [extracellular space] + L-Valine [extracellular space] → Sodium [cytosol] + L-Valine [cytosol]
   Genes: SLC6A14

451. L-valine transport via diffusion (extracellular to cytosol) (VALtec)
   L-Valine [extracellular space] ⇌ L-Valine [cytosol]
   Genes: SLC43A1 or SLC43A2

452. Vitamin D2 release (VITD2t)
   Vitd2 c [cytosol] → Vitd2 c [extracellular space]

453. Omega hydroxy testosterone transport (WHTSTSTERONEte)
   Whtststerone c [cytosol] ⇌ Whtststerone c [extracellular space]

454. Xenobiotic transport (WHTTDCAte)
   Whttdca c [extracellular space] ⇌ Whttdca c [cytosol]

455. Cholesterol ester transporter (XOLEST2te)
   Xolest2 hs c [extracellular space] ⇌ Xolest2 hs c [cytosol]

456. Cholesterol ester transporter (XOLESTte)
   Xolest hs c [extracellular space] ⇌ Xolest hs c [cytosol]

457. 24 trihydroxy cholesterol transport (XOLTRI24te)
   Xoltri24 c [cytosol] ⇌ Xoltri24 c [extracellular space]

458. 25 trihydroxy cholesterol transport (XOLTRI25te)
   Xoltri25 c [cytosol] ⇌ Xoltri25 c [extracellular space]

459. 27 trihydroxy cholesterol transport (XOLTRI27te)
   Xoltri27 c [cytosol] ⇌ Xoltri27 c [extracellular space]

460. Xylitol transport via passive diffusion (XYLTt)
   Xylitol [extracellular space] ⇌ Xylitol [cytosol]

461. D xylose reversible transport (XYLt)
   D-Xylose [extracellular space] ⇌ D-Xylose [cytosol]
   Genes: SLC2A3

462. Gamma-Tocopherol (Vit. E) transport (YVITEt)
   Yvite c [extracellular space] → Yvite c [cytosol]

463. 25-hydroxyvitamin D2 transport from cytoplasm (25HVITD2t)
   25hvitd2 c [cytosol] → 25hvitd2 c [extracellular space]

464. 25-hydroxyvitamin D2 transport in cytoplasm (25HVITD2tin)
   25hvitd2 c [extracellular space] → 25hvitd2 c [cytosol]

465. 25HVITD2tin  m (25HVITD2tin_m)
   25hvitd2 c [cytosol] → 25hvitd2 c [mitochondria]

466. 25-hydroxyvitamin D3 transport from cytoplasm (25HVITD3t)
   25hvitd3 c [cytosol] → 25hvitd3 c [extracellular space]

467. 25-hydroxyvitamin D3 transport in cytoplasm (25HVITD3tin)
   25hvitd3 c [extracellular space] → 25hvitd3 c [cytosol]

468. 25HVITD3tin  m (25HVITD3tin_m)
   25hvitd3 c [cytosol] → 25hvitd3 c [mitochondria]

469. 4 aminobutyrate reversible transport in via proton symport (ABUTt2r)
   4-Aminobutanoate [extracellular space] + H+ [extracellular space] ⇌ 4-Aminobutanoate [cytosol] + H+ [cytosol]
   Genes: SLC36A1

470. GABA secretion via secretory vesicle (ATP driven) (GABAVESSEC)
   3 4-Aminobutanoate [cytosol] + ATP [cytosol] + H2O [cytosol] → 3 4-Aminobutanoate [extracellular space] + ADP [cytosol] + H+ [cytosol] + Phosphate [cytosol]
   Genes: SLC32A1

471. Fatty acid transport via diffusion (ADRNt)
   Adrn c [extracellular space] ⇌ Adrn c [cytosol]

472. Fatty acid electroneutral transport (FATP6t)
   Adrn c [cytosol] + Sodium [cytosol] ⇌ Adrn c [extracellular space] + Sodium [extracellular space]
   Genes: SLC27A5 or SLC27A2

473. Fatty acid transport via diffusion (ARACHDt2)
   Arachd c [extracellular space] ⇌ Arachd c [cytosol]

474. Fatty acid electroneutral transport (FATP5t)
   Arachd c [cytosol] + Sodium [cytosol] ⇌ Arachd c [extracellular space] + Sodium [extracellular space]
   Genes: SLC27A5

475. Fatty acid transport via diffusion (ARACHt)
   Arachidic acid [extracellular space] ⇌ Arachidic acid [cytosol]

476. Fatty acid electroneutral transport (FATP4t)
   Arachidic acid [cytosol] + Sodium [cytosol] ⇌ Arachidic acid [extracellular space] + Sodium [extracellular space]
   Genes: SLC27A5

477. L carnitine reversible transport (CRNt_copy1)
   L-Carnitine [extracellular space] ⇌ L-Carnitine [cytosol]
   Genes: SLC22A5

478. L-carnitine outward transport (H+ antiport) (CRNtHa)
   L-Carnitine [cytosol] + H+ [extracellular space] → L-Carnitine [extracellular space] + H+ [cytosol]
   Genes: SLC22A4

479. L carnitine reversible transport (CRNt_copy2)
   L-Carnitine [extracellular space] → L-Carnitine [cytosol]
   Genes: SLC22A4

480. L-carnitine inward transport by Na+ symport (CRNtuNa)
   L-Carnitine [extracellular space] + Sodium [extracellular space] → L-Carnitine [cytosol] + Sodium [cytosol]
   Genes: SLC22A5

481. Fatty acid transport via diffusion (CRVNCtr)
   Crvnc c [extracellular space] ⇌ Crvnc c [cytosol]

482. Fatty acid electroneutral transport (FATP7t)
   Crvnc c [cytosol] + Sodium [cytosol] ⇌ Crvnc c [extracellular space] + Sodium [extracellular space]
   Genes: SLC27A5 or SLC27A2

483. Dopamine secretion via secretory vesicle (ATP driven) (DOPAVESSEC)
   2 ATP [cytosol] + 3 Dopamine [cytosol] + 2 H2O [cytosol] → 2 ADP [cytosol] + 3 Dopamine [extracellular space] + 2 H+ [cytosol] + 2 Phosphate [cytosol]
   Genes: SLC18A1 or SLC18A2

484. Dopamine uniport (DOPAtu)
   Dopamine [extracellular space] ⇌ Dopamine [cytosol]
   Genes: SLC22A2 or SLC22A3 or SLC22A2

485. Fatty acid electroneutral transport (FATP1t)
   Hexadecanoate (n-C16:0) [cytosol] + Sodium [cytosol] ⇌ Hexadecanoate (n-C16:0) [extracellular space] + Sodium [extracellular space]
   Genes: SLC27A1 or SLC27A1 or SLC27A4 or SLC27A3

486. Hexadecanoate  n C160  transport in via uniport (HDCAt)
   Hexadecanoate (n-C16:0) [extracellular space] ⇌ Hexadecanoate (n-C16:0) [cytosol]

487. Fatty acid electroneutral transport (FATP2t)
   Sodium [cytosol] + Octadecenoate (n-C18:1) [cytosol] ⇌ Sodium [extracellular space] + Octadecenoate (n-C18:1) [extracellular space]
   Genes: SLC27A1 or SLC27A1

488. Octadecenoate  n C181  transport in via uniport (OCDCEAt)
   Octadecenoate (n-C18:1) [extracellular space] ⇌ Octadecenoate (n-C18:1) [cytosol]

489. Fatty acid electroneutral transport (FATP3t)
   Sodium [cytosol] + Octadecanoate (n-C18:0) [cytosol] ⇌ Sodium [extracellular space] + Octadecanoate (n-C18:0) [extracellular space]
   Genes: SLC27A1 or SLC27A1

490. Octadecanoate  n C180  transport in via uniport (OCDCAt)
   Octadecanoate (n-C18:0) [extracellular space] ⇌ Octadecanoate (n-C18:0) [cytosol]

491. Fatty acid electroneutral transport (FATP8t)
   Lgnc c [cytosol] + Sodium [cytosol] ⇌ Lgnc c [extracellular space] + Sodium [extracellular space]
   Genes: SLC27A5 or SLC27A2

492. Fatty acid transport via diffusion (LGNCt)
   Lgnc c [extracellular space] ⇌ Lgnc c [cytosol]

493. Fatty acid electroneutral transport (FATP9t)
   Sodium [cytosol] + Nrvnc c [cytosol] ⇌ Sodium [extracellular space] + Nrvnc c [extracellular space]
   Genes: SLC27A5 or SLC27A2

494. Fatty acid transport via diffusion (NRVNCt)
   Nrvnc c [extracellular space] ⇌ Nrvnc c [cytosol]

495. Histamine secretion via secretory vesicle (ATP driven) (HISTAVESSEC)
   2 ATP [cytosol] + 2 H2O [cytosol] + 3 Hista c [cytosol] → 2 ADP [cytosol] + 2 H+ [cytosol] + 3 Hista c [extracellular space] + 2 Phosphate [cytosol]
   Genes: SLC18A1 or SLC18A2

496. Histamine uniport (HISTAtu)
   Hista c [extracellular space] ⇌ Hista c [cytosol]
   Genes: SLC22A2 or SLC22A3 or SLC22A2

497. L-leucine transport in via sodium symport (LEUt4)
   L-Leucine [extracellular space] + Sodium [extracellular space] → L-Leucine [cytosol] + Sodium [cytosol]
   Genes: SLC3A2 or SLC38A4 or SLC38A1 or SLC7A2 or SLC6A14 or SLC7A3 or SLC7A1

498. L-leucine transport via diffusion (LEUtec)
   L-Leucine [extracellular space] ⇌ L-Leucine [cytosol]
   Genes: SLC43A1 or SLC43A2

499. Methionine/Leucine exchange (Met in) (METLEUex)
   L-Leucine [cytosol] + L-Methionine [extracellular space] → L-Leucine [extracellular space] + L-Methionine [cytosol]
   Genes: SLC3A2 and SLC7A5

500. Noradrenaline secretion via secretory vesicle (ATP driven) (NRPPHRVESSEC)
   2 ATP [cytosol] + 2 H2O [cytosol] + 3 Nrpphr c [cytosol] → 2 ADP [cytosol] + 2 H+ [cytosol] + 3 Nrpphr c [extracellular space] + 2 Phosphate [cytosol]
   Genes: SLC18A1 or SLC18A2

501. Norepinephrine uniport (NRPPHRtu)
   Nrpphr c [extracellular space] ⇌ Nrpphr c [cytosol]
   Genes: SLC22A2 or SLC22A3 or SLC22A2

502. Vitamin D3 release (VITD3t)
   Vitd3 c [cytosol] → Vitd3 c [extracellular space]

503. Vitamin D3 uptake (VITD3t2)
   Vitd3 c [extracellular space] → Vitd3 c [cytosol]